Nucleotide interconversion in Escherichia coli DEC13B
Subsystem of AGORA2 Escherichia coli DEC13B, a genome-scale metabolic model of Escherichia coli DEC13B, version 2.01. It holds 86 reactions and 73 genes.

- 2,3-cyclic UMP(1-) + Water => 3-UMP(2-) + proton in the cytosol. 2,3-Cyclic UMP 3-nucleotidohydrolase (EC 3.1.4.16), encoded by BE67_RS01070. MetaNetX MNXR34.
- 2,3-Cyclic CMP + Water => 3-cmp + proton in the cytosol. 2,3-Cyclic CMP 3-nucleotidohydrolase (EC 3.1.4.16), encoded by BE67_RS01070. MetaNetX MNXR35.
- 2,3-Cyclic AMP + Water => 3-AMP(2-) + proton in the cytosol. 2,3-Cyclic AMP 3-nucleotidohydrolase (EC 3.1.4.16), encoded by BE67_RS01070. MetaNetX MNXR36.
- 2,3-Cyclic GMP + Water => 3-GMP + proton in the cytosol. 2,3-Cyclic GMP 3-nucleotidohydrolase (EC 3.1.4.16), encoded by BE67_RS01070. MetaNetX MNXR37.
- AMP + ATP <=> 2 ADP in the cytosol. Adenylate Kinase (EC 2.7.4.3), encoded by 868197.3.456_17.peg. Rhea 12976; KEGG R00127; MetaNetX MNXR95450.
- AMP + triphosphate(5-) <=> ADP + Diphosphate in the cytosol. adenylate kinase (Inorganic triphosphate) (EC 2.7.4.3), encoded by WP_001345715.1 or BE67_RS19390. MetaNetX MNXR480.
- AMP + GTP <=> ADP + GDP in the cytosol. Adentylate Kinase (GTP) (EC 2.7.4.10, 2.7.4.4), encoded by 868197.3.456_17.peg. MetaNetX MNXR95452.
- ATP => 3,5-cyclic AMP(1-) + Diphosphate in the cytosol. Adenylate Cyclase (EC 4.6.1.1), encoded by (WP_000281681.1 or BE67_RS03435 or BE67_RS07120) or (BE67_RS07120 or BE67_RS03435 or WP_000281681.1). Rhea 15392; KEGG R00089; MetaNetX MNXR95444.
- 3,5-cyclic AMP(1-) + Water => AMP + proton in the cytosol. 3, 5-Cyclic-Nucleotide Phosphodiesterase (EC 3.1.4.17, 3.1.4.53), encoded by BE67_RS07220. Rhea 25280; KEGG R00191; MetaNetX MNXR95886.
- ADPribose + Water => AMP + 2 proton + alpha-D-Ribose 5-phosphate in the cytosol. ADPribose Diphosphatase (EC 3.6.1.13), encoded by WP_000917117.1 or BE67_RS07210. MetaNetX MNXR95480.
- AMP + Water => Adenine + alpha-D-Ribose 5-phosphate in the cytosol. AMP nucleosidase (EC 3.2.2.4), encoded by WP_001060258.1 or BE67_RS12605. MetaNetX MNXR68363.
- Adenine + Water + proton => Hypoxanthine + Ammonium in the cytosol. adenine deaminase (EC 3.5.4.2), encoded by BE67_RS04130 or WP_001065695.1. Rhea 23691; KEGG R01244; MetaNetX MNXR95443.
- Water + Hypoxanthine + Nicotinamide adenine dinucleotide => proton + Nicotinamide adenine dinucleotide - reduced + Xanthine in the cytosol. hypoxanthine dehydrogenase (EC 1.17.1.4), encoded by BE67_RS20300 or BE67_RS08230 or BE67_RS08225 or BE67_RS08220. Rhea 24673; KEGG R01768; MetaNetX MNXR100747.
- hydrogenphosphate + xanthosine <=> alpha-D-Ribose 1-phosphate + Xanthine in the cytosol. Purine-Nucleoside Phosphorylase (Xanthosine) (EC 2.4.2.-, 2.4.2.1), encoded by BE67_RS00395 or WP_000224877.1. Rhea 27641; KEGG R02297; MetaNetX MNXR103349.
- Adenosine + hydrogenphosphate <=> Adenine + alpha-D-Ribose 1-phosphate in the cytosol. Purine-Nucleoside Phosphorylase (Adenosine) (EC 2.4.2.1), encoded by BE67_RS00395 or WP_000224877.1. Rhea 27645; KEGG R01561; MetaNetX MNXR103343.
- P(1),P(4)-bis(5-adenosyl) tetraphosphate(4-) + Water => 2 ADP + 2 proton in the cytosol. Ap4A hydrolase (EC 3.6.1.41), encoded by BE67_RS21370. MetaNetX MNXR734.
- Water + adenosine 3,5-bismonophosphate(4-) => AMP + hydrogenphosphate in the cytosol. 3, 5-Bisphosphate Nucleotidase (EC 3.1.3.7, 3.1.3.97), encoded by BE67_RS01065 or WP_001241872.1. Rhea 10043; KEGG R00188; MetaNetX MNXR96321.
- 3,5-Cyclic nucleotide + Water <=> Nucleoside 5-phosphate in the cytosol. 3,5-Cyclic-nucleotide 5-nucleotidohydrolase, encoded by BE67_RS07220.
- ATP + Cytidine => ADP + CMP + proton in the cytosol. ATPcytidine 5-Phosphotransferase (EC 2.7.1.213, 2.7.1.48), encoded by BE67_RS12195 or WP_001295424.1 or (WP_000808376.1 or BE67_RS08525). Rhea 24677; KEGG R00513; MetaNetX MNXR97041.
- Cytidine + GTP => CMP + GDP + proton in the cytosol. cytidine kinase (GTP) (EC 2.7.1.213, 2.7.1.48), encoded by BE67_RS12195 or WP_001295424.1 or (WP_000808376.1 or BE67_RS08525). Rhea 28165; KEGG R00517; MetaNetX MNXR97042.
- ATP + CMP <=> ADP + CDP in the cytosol. Cytidylate Kinase (CMP) (EC 2.7.4.14, 2.7.4.25), encoded by BE67_RS17410 or WP_000125016.1. Rhea 11603; KEGG R00512; MetaNetX MNXR97047.
- AMP + CTP <=> ADP + CDP in the cytosol. adenylate kinase (CTP), encoded by 868197.3.456_17.peg.
- ATP + CDP <=> ADP + CTP in the cytosol. Nucleoside-Diphosphate Kinase (ATP:CDP) (EC 2.7.4.6), encoded by BE67_RS09980 or WP_000963837.1. Rhea 25240; KEGG R00570; MetaNetX MNXR101936.
- CTP + Water + proton => Ammonium + UTP in the cytosol. dCTP deaminase (EC 3.5.4.13), encoded by WP_001234767.1 or BE67_RS12200. MetaNetX MNXR82167.
- ATP + Ammonium + UTP => ADP + CTP + 2 proton + hydrogenphosphate in the cytosol. CTP Synthase (NH3) (EC 6.3.4.2), encoded by BE67_RS08640 or (BE67_RS06525 or WP_000207685.1). Rhea 16600; KEGG R00571; MetaNetX MNXR96944.
- CTP + Reduced thioredoxin => dCTP + Water + Oxidized thioredoxin in the cytosol. ribonucleoside-triphosphate reductase (CTP) (EC 1.17.4.2), encoded by BE67_RS00965. KEGG R02022; MetaNetX MNXR104076.
- AMP + dCTP <=> ADP + dCDP in the cytosol. adenylate kinase (dCTP), encoded by 868197.3.456_17.peg.
- ATP + dCMP <=> ADP + dCDP in the cytosol. Cytidylate Kinase (dCMP) (EC 2.7.4.13, 2.7.4.14, 2.7.4.25), encoded by BE67_RS17410 or WP_000125016.1. Rhea 25097; KEGG R01665; MetaNetX MNXR97053.
- ATP + dCDP <=> ADP + dCTP in the cytosol. Nucleoside-Diphosphate Kinase (ATP:dCDP) (EC 2.7.4.6), encoded by BE67_RS09980 or WP_000963837.1. Rhea 27681; KEGG R02326; MetaNetX MNXR101939.
- dCTP + Water + proton => dUTP + Ammonium in the cytosol. dCTP deaminase (EC 3.5.4.13), encoded by BE67_RS12200 or WP_001234767.1. Rhea 22683; KEGG R02325; MetaNetX MNXR97201.
- AMP + dUTP <=> ADP + dUDP in the cytosol. adenylate kinase (dUTP), encoded by 868197.3.456_17.peg.
- ATP + dUDP <=> ADP + dUTP in the cytosol. Nucleoside-Diphosphate Kinase (ATP:dUDP) (EC 2.7.4.6), encoded by BE67_RS09980 or WP_000963837.1. Rhea 28585; KEGG R02331; MetaNetX MNXR101938.
- ATP + dUMP <=> ADP + dUDP in the cytosol. ATP:dUMP Phosphotransferase (EC 3.2.1.18), encoded by BE67_RS04225 or WP_001295237.1 or BE67_RS01755. MetaNetX MNXR70065.
- Cytidine + UTP => CMP + proton + UDP in the cytosol. UTPcytidine 5-phosphotransferase (EC 2.7.1.48), encoded by BE67_RS12195 or WP_001295424.1 or (BE67_RS08525 or WP_000808376.1). MetaNetX MNXR73672.
- ATP + UDP <=> ADP + UTP in the cytosol. Nucleoside-Diphosphate Kinase (ATP:UDP) (EC 2.7.4.6), encoded by 868197.3.2470_16.peg. Rhea 25101; KEGG R00156; MetaNetX MNXR101935.
- Reduced thioredoxin + UTP => dUTP + Water + Oxidized thioredoxin in the cytosol. ribonucleoside-triphosphate reductase (UTP) (EC 1.17.4.2), encoded by BE67_RS00965. KEGG R02023; MetaNetX MNXR104079.
- AMP + UTP <=> ADP + UDP in the cytosol. Uridine triphosphate:AMP phosphotransferase (EC 2.7.4.10), encoded by 868197.3.456_17.peg. MetaNetX MNXR73615.
- CDP + Reduced thioredoxin => dCDP + Water + Oxidized thioredoxin in the cytosol. Ribonucleoside-Diphosphate Reductase (CDP) (EC 1.17.4.1), encoded by BE67_RS11395 or (BE67_RS09155 and BE67_RS09160 and BE67_RS09150) or BE67_RS11400. KEGG R02024; MetaNetX MNXR104064.
- ATP + dGMP <=> ADP + dGDP in the cytosol. Deoxyguanylate Kinase (dGMP:ATP) (EC 2.7.4.12, 2.7.4.13, 2.7.4.8), encoded by (WP_001295237.1 or BE67_RS01755 or BE67_RS04225) or (BE67_RS04225 or BE67_RS01755 or WP_001295237.1). Rhea 12700; KEGG R02090; MetaNetX MNXR97320.
- AMP + dGTP <=> ADP + dGDP in the cytosol. adenylate kinase (dGTP), encoded by 868197.3.456_17.peg.
- ATP + dGDP <=> ADP + dGTP in the cytosol. Nucleoside-Diphosphate Kinase (ATP:dGDP) (EC 2.7.4.6), encoded by BE67_RS09980 or WP_000963837.1. Rhea 27693; KEGG R01857; MetaNetX MNXR96118.
- ATP + Deoxyuridine => ADP + dUMP + proton in the cytosol. Deoxyuridine Kinase (ATP:Deoxyuridine) (EC 2.7.1.145, 2.7.1.21), encoded by (WP_000068079.1 or BE67_RS15960) or WP_001240703.1. Rhea 28209; KEGG R02099; MetaNetX MNXR97817.
- dUMP + 5,10-Methylenetetrahydrofolate => 7,8-Dihydrofolate + dTMP in the cytosol. Thymidylate Synthase (EC 2.1.1.45), encoded by 868197.3.2795_20.peg. KEGG R02101; MetaNetX MNXR104889.
- ATP + dTMP => ADP + dTDP in the cytosol. DTMP Kinase (EC 2.7.4.12, 2.7.4.13, 2.7.4.9), encoded by WP_001257000.1 or BE67_RS16535. Rhea 13520; KEGG R02094; MetaNetX MNXR97804.
- AMP + dTTP <=> ADP + dTDP in the cytosol. adenylate kinase (dTTP), encoded by 868197.3.456_17.peg.
- ATP + dTDP <=> ADP + dTTP in the cytosol. Nucleoside-Diphosphate Kinase (ATP:dTDP) (EC 2.7.4.6), encoded by BE67_RS09980 or WP_000963837.1. Rhea 27685; KEGG R02093; MetaNetX MNXR101937.
- Deoxyuridine + hydrogenphosphate <=> 2-Deoxy-D-ribose 1-phosphate + uracil in the cytosol. Deoxyuridine Phosphorylase (EC 2.4.2.1, 2.4.2.2, 2.4.2.3, 2.4.2.4), encoded by BE67_RS00395 or WP_000224877.1. Rhea 22827; KEGG R02484; MetaNetX MNXR97818.
- Guanosine 3-diphosphate 5-triphosphate + Water => proton + hydrogenphosphate + Guanosine 3,5-bis(diphosphate) in the cytosol. guanosine-5-triphosphate,3-diphosphate diphosphatase (EC 3.6.1.40), encoded by WP_001299253.1 or BE67_RS03575. MetaNetX MNXR69191.
- Water + Guanosine 3,5-bis(diphosphate) => GDP + Diphosphate in the cytosol. guanosine-3,5-bis(diphosphate) 3-diphosphatase (EC 3.1.7.2), encoded by BE67_RS04215 or BE67_RS08620. MetaNetX MNXR69771.
- Water + Inosine => Hypoxanthine + D-ribose in the cytosol. Inosine hydrolase (EC 3.2.2.8), encoded by BE67_RS11760 or BE67_RS21475. MetaNetX MNXR69281.
- ATP + GDP <=> ADP + GTP in the cytosol. Nucleoside-Diphosphate Kinase (ATP:GDP) (EC 2.7.4.6), encoded by BE67_RS09980 or WP_000963837.1. Rhea 27689; KEGG R00330; MetaNetX MNXR96119.
- ATP + dIDP <=> ADP + dITP(4-) in the cytosol. Nucleoside-Diphosphate Kinase (ATP:DIDP) (EC 2.7.4.6), encoded by WP_000963837.1. Rhea 30942; KEGG R03530; MetaNetX MNXR101934.
- ATP + Nucleoside phosphate <=> ADP + Nucleoside diphosphate in the cytosol. ATP:nucleoside-phosphate phosphotransferase, encoded by BE67_RS04225 or BE67_RS01755 or WP_001295237.1.
- dAMP(2-) + Water => 2-deoxyadenosine + hydrogenphosphate in the cytosol. 5-Nucleotidase (dAMP) (EC 3.1.3.5, 3.1.3.89), encoded by BE67_RS19360. Rhea 29374; KEGG R02088; MetaNetX MNXR102036.
- 2-deoxyadenosine + Water + proton => Deoxyinosine + Ammonium in the cytosol. Deoxyadenosine Deaminase (EC 3.5.4.4), encoded by BE67_RS14630 or WP_000567490.1. Rhea 28193; KEGG R02556; MetaNetX MNXR97076.
- AMP + Water => Adenosine + hydrogenphosphate in the cytosol. 5-Nucleotidase (AMP) (EC 3.1.3.5), encoded by BE67_RS19360. Rhea 29378; KEGG R00183; MetaNetX MNXR102037.
- Adenosine + ATP => ADP + AMP + proton in the cytosol. Adenosine Kinase (EC 2.7.1.20, 2.7.1.74), encoded by BE67_RS21120 or WP_001269530.1. Rhea 20827; KEGG R00185; MetaNetX MNXR95456.
- dGMP + Water => Deoxyguanosine + hydrogenphosphate in the cytosol. 5-Nucleotidase (dGMP) (EC 3.1.3.5, 3.1.3.89), encoded by BE67_RS19360. Rhea 29382; KEGG R01968; MetaNetX MNXR102038.
- 3,5-cyclic GMP(1-) + Water => GMP + proton in the cytosol. 3, 5-Cyclic-Nucleotide Phosphodiesterase (EC 3.1.4.17, 3.1.4.35), encoded by BE67_RS07220. Rhea 16960; KEGG R01234; MetaNetX MNXR100078.
- ATP + GMP <=> ADP + GDP in the cytosol. Guanylate Kinase (GMP:ATP) (EC 2.7.4.8), encoded by (BE67_RS01755 or WP_001295237.1 or BE67_RS04225) or (BE67_RS01755 or WP_001295237.1 or BE67_RS04225). Rhea 20783; KEGG R00332; MetaNetX MNXR100144.
- dATP + GMP <=> dADP + GDP in the cytosol. guanylate kinase (GMPdATP) (EC 2.7.4.8), encoded by BE67_RS04225 or WP_001295237.1 or BE67_RS01755. MetaNetX MNXR69139.
- AMP + dATP <=> ADP + dADP in the cytosol. adenylate kinase (dATP), encoded by 868197.3.456_17.peg.
- ATP + dADP <=> ADP + dATP in the cytosol. Nucleoside-Diphosphate Kinase (ATP:dADP) (EC 2.7.4.6), encoded by BE67_RS09980 or WP_000963837.1. Rhea 27677; KEGG R01137; MetaNetX MNXR101940.
- ATP + dAMP(2-) <=> ADP + dADP in the cytosol. ATP:AMP Phosphotransferase Ec:2.7.4.11, encoded by BE67_RS19390 or WP_001345715.1. MetaNetX MNXR68634.
- GMP + 2 proton + Nicotinamide adenine dinucleotide phosphate - reduced => IMP + Nicotinamide adenine dinucleotide phosphate + Ammonium in the cytosol. GMP Reductase (EC 1.7.1.7), encoded by 868197.3.94.peg. Rhea 17188; KEGG R01134; MetaNetX MNXR100382.
- L-aspartate + GTP + IMP => N6-(1,2-Dicarboxyethyl)-AMP + GDP + 2 proton + hydrogenphosphate in the cytosol. Adenylosuccinate Synthase (EC 6.3.4.4), encoded by 868197.3.4305.peg or 868197.3.4306.peg. Rhea 15756; KEGG R01135; MetaNetX MNXR95495.
- Water + IMP + Nicotinamide adenine dinucleotide => proton + Nicotinamide adenine dinucleotide - reduced + Xanthosine 5-phosphate in the cytosol. IMP Dehydrogenase (EC 1.1.1.205), encoded by 868197.3.2458_19.peg. Rhea 11711; KEGG R01130; MetaNetX MNXR100830.
- ATP + L-glutamine + Water + Xanthosine 5-phosphate => AMP + L-glutamate + GMP + 2 proton + Diphosphate in the cytosol. GMP Synthase (EC 6.3.5.2), encoded by 868197.3.2459_17.peg. Rhea 11683; KEGG R01231; MetaNetX MNXR100384.
- GMP + Water => Guanosine + hydrogenphosphate in the cytosol. 5-Nucleotidase (GMP) (EC 3.1.3.5), encoded by BE67_RS19360. Rhea 27717; KEGG R01227; MetaNetX MNXR100381.
- Guanosine + Water => Guanine + D-ribose in the cytosol. Guanosine ribohydrolase (EC 3.2.2.1), encoded by BE67_RS21475 or BE67_RS11760. MetaNetX MNXR69180.
- ATP + Guanosine => ADP + GMP + proton in the cytosol. guanosine kinase (EC 2.7.1.73), encoded by BE67_RS19375. MetaNetX MNXR2817.
- Guanosine + Water + proton <=> Ammonium + xanthosine in the cytosol. Guanosine Aminohydrolase (EC 3.5.4.15), encoded by BE67_RS12405. KEGG R02145; MetaNetX MNXR105466.
- Water + xanthosine => D-ribose + Xanthine in the cytosol. Xanthosine hydrolase (EC 3.2.2.8), encoded by BE67_RS11760 or BE67_RS21475. MetaNetX MNXR70077.
- Water + Xanthosine 5-phosphate => hydrogenphosphate + xanthosine in the cytosol. 5-Nucleotidase (XMP) (EC 3.1.3.5), encoded by BE67_RS19360. Rhea 28533; KEGG R02719; MetaNetX MNXR102029.
- ADP + Reduced thioredoxin => dADP + Water + Oxidized thioredoxin in the cytosol. Ribonucleoside-Diphosphate Reductase (ADP) (EC 1.17.4.1), encoded by BE67_RS11395 or (BE67_RS09155 and BE67_RS09150 and BE67_RS09160) or BE67_RS11400. KEGG R02017; MetaNetX MNXR104060.
- GDP + Reduced thioredoxin => dGDP + Water + Oxidized thioredoxin in the cytosol. Ribonucleoside-Diphosphate Reductase (GDP) (EC 1.17.4.1), encoded by BE67_RS11395 or (BE67_RS09160 and BE67_RS09150 and BE67_RS09155) or BE67_RS11400. KEGG R02019; MetaNetX MNXR104062.
- Reduced thioredoxin + UDP => dUDP + Water + Oxidized thioredoxin in the cytosol. Ribonucleoside-Diphosphate Reductase (UDP) (EC 1.17.4.1), encoded by BE67_RS11395 or (BE67_RS09160 and BE67_RS09150 and BE67_RS09155) or BE67_RS11400. KEGG R02018; MetaNetX MNXR104066.
- ATP + Reduced thioredoxin => dATP + Water + Oxidized thioredoxin in the cytosol. ribonucleoside-triphosphate reductase (ATP) (EC 1.17.4.2), encoded by BE67_RS00965. KEGG R02014; MetaNetX MNXR104070.
- GTP + Reduced thioredoxin => dGTP + Water + Oxidized thioredoxin in the cytosol. ribonucleoside-triphosphate reductase (GTP) (EC 1.17.4.2), encoded by BE67_RS00965. KEGG R02020; MetaNetX MNXR104073.
- ATP + proton + sulfate => 5-adenylyl sulfate(2-) + Diphosphate in the cytosol. Sulfate Adenylyltransferase (EC 2.7.7.4), encoded by 868197.3.2720_9.peg or 868197.3.2721_10.peg. KEGG R00529; MetaNetX MNXR104240.
- 5-adenylyl sulfate(2-) + ATP => ADP + proton + Phosphoadenosine phosphosulfate in the cytosol. Adenylyl-Sulfate Kinase (EC 2.7.1.25), encoded by 868197.3.2719.peg. Rhea 24155; KEGG R00509; MetaNetX MNXR95159.
- Water + Phosphoadenosine phosphosulfate => 5-adenylyl sulfate(2-) + hydrogenphosphate in the cytosol. 3, 5-Bisphosphate Nucleotidase (Paps) (EC 3.1.3.7), encoded by WP_001241872.1. KEGG R00508; MetaNetX MNXR96322.
- ATP + Thymidine => ADP + dTMP + proton in the cytosol. Thymidine Kinase (ATP:Thymidine) (EC 2.7.1.145, 2.7.1.21), encoded by (WP_000068079.1 or BE67_RS15960) or WP_001240703.1. KEGG R01567; MetaNetX MNXR104885.
- ATP + UMP <=> ADP + UDP in the cytosol. UMP Kinase (EC 2.7.4.14, 2.7.4.22, 2.7.4.4), encoded by (BE67_RS19390 or WP_001345715.1) or (BE67_RS04225 or BE67_RS01755 or WP_001295237.1). KEGG R00158; MetaNetX MNXR105118.
- Cytidine + ITP(3-) => CMP + proton + IDP(3-) in the cytosol. ITPcytidine 5-phosphotransferase (EC 2.7.4.14), encoded by (WP_000125016.1 or BE67_RS17410) or (WP_000808376.1 or BE67_RS08525). MetaNetX MNXR73711.
- ATP + IDP(3-) <=> ADP + ITP(3-) in the cytosol. Nucleoside-Diphosphate Kinase (ATP:IDP) (EC 2.7.4.6), encoded by BE67_RS09980 or WP_000963837.1. Rhea 30350; KEGG R00722; MetaNetX MNXR101941.